One subsystem of 1284663.3 (emmamglass/PATHGENN), a genome-scale metabolic model of Lactiplantibacillus plantarum ZJ316: 13 reactions and 10 genes.
The model file names no subsystems; reactions are grouped by the subsystem or pathway that their identifiers have in BiGG, VMH, KEGG or MetaCyc, so a group may be only a fragment of its pathway.
Gene identifiers with a prefix, such as scu:SCE1572_17400, appear to be sequence matches in KEGG and can belong to other species.

1. 6-Lactoyl-5,6,7,8-tetrahydropterin:NADP+ 2'-oxidoreductase, EC 1.1.1.153, 1.1.1.220
   6-Lactoyl-5,6,7,8-tetrahydropterin + NADP <=> 6-Pyruvoyltetrahydropterin + NADPH + H+  (cytosol)
   Genes: scu:SCE1572_17400

2. 2-Amino-4-Hydroxy-6-(Erythro-1,2,3-Trihydroxypropyl) Dihydropteridine Triphosphate Lyase, EC 4.2.3.12
   7,8-Dihydroneopterin 3'-triphosphate <=> Triphosphate + 6-Pyruvoyltetrahydropterin  (cytosol)
   Genes: lpj:JDM1_0062

3. 7,8-Dihydroneopterin 3'-Triphosphate Acetaldehyde-Lyase (6-Carboxy-5,6,7,8-Tetrahydropterin And Triphosphate-Forming), EC 4.1.2.50
   H2O + 7,8-Dihydroneopterin 3'-triphosphate <=> 2-amino-4-oxo-3,4,5,6,7,8-hexahydropteridine-6-carboxylate + H+ + Acetaldehyde + Triphosphate  (cytosol)
   Genes: lpj:JDM1_0062

4. Gtp 8,9-Hydrolase, EC 3.5.4.16
   H2O + GTP => Formamidopyrimidine nucleoside triphosphate + H+  (cytosol)
   Genes: lpl:lp_3297 or gha:NCTC10459_00851

5. Formamidopyrimidine Nucleoside Triphosphate Amidohydrolase, EC 3.5.4.16
   H2O + Formamidopyrimidine nucleoside triphosphate <=> 2,5-Diaminopyrimidine nucleoside triphosphate + Formate + H+  (cytosol)
   Genes: lpl:lp_3297 or gha:NCTC10459_00851

6. 2,5-Diaminopyrimidine Nucleoside Triphosphate Mutase, EC 3.5.4.16
   2,5-Diaminopyrimidine nucleoside triphosphate <=> 2,5-Diamino-6-(5'-triphosphoryl-3',4'-trihydroxy-2'-oxopentyl)- amino-4-oxopyrimidine  (cytosol)
   Genes: lpl:lp_3297 or gha:NCTC10459_00851

7. 2-Amino-4-Hydroxy-6-(Erythro-1,2,3-Trihydroxypropyl) Dihydropteridine Triphosphate Hydrolase, EC 3.5.4.16
   2,5-Diamino-6-(5'-triphosphoryl-3',4'-trihydroxy-2'-oxopentyl)- amino-4-oxopyrimidine => H2O + 7,8-Dihydroneopterin 3'-triphosphate  (cytosol)
   Genes: lpl:lp_3297 or gha:NCTC10459_00851

8. 2-Amino-4-Hydroxy-6-(Erythro-1,2,3-Trihydroxypropyl) Dihydropteridine Triphosphate Phosphohydrolase (Alkaline Optimum), EC 3.1.3.1
   7,8-Dihydroneopterin 3'-triphosphate + 3 H2O => Dihydroneopterin + 3 Phosphate + 2 H+  (cytosol)
   Genes: llm:llmg_1854

9. Dihydroneopterin Aldolase, EC 4.1.2.25
   Dihydroneopterin <=> Glycolaldehyde + 6-hydroxymethyl dihydropterin  (cytosol)
   Genes: lpl:lp_3299

10. 2-Amino-4-hydroxy-6-hydroxymethyl-7,8-dihydropteridine:4-, EC 2.5.1.15
   ABEE + 6-hydroxymethyl dihydropterin <=> H2O + Dihydropteroate  (cytosol)
   Genes: lpt:zj316_3130

11. 7,8-dihydrofolate synthetase, EC 6.3.2.12, 6.3.2.17
   Dihydropteroate + ATP + L-Glutamate => ADP + Phosphate + H+ + Dihydrofolate  (cytosol)
   Genes: lpt:zj316_3132 or lpt:zj316_2298

12. 2-amino-4-hydroxy-6-hydroxymethyldihydropteridine diphosphokinase, EC 2.7.6.3
   ATP + 6-hydroxymethyl dihydropterin <=> AMP + 2 H+ + 2-Amino-4-hydroxy-6-hydroxymethyl-7-8-dihydropteridinediphosphate  (cytosol)
   Genes: lpl:lp_3298

13. (2-amino-4-hydroxy-7,8-dihydropteridin-6-yl)methyl-diphosphate:4-aminobenzoate 2-amino-4-hydroxydihydropteridine-6-methenyltransferase, EC 2.5.1.15
   ABEE + 2-Amino-4-hydroxy-6-hydroxymethyl-7-8-dihydropteridinediphosphate => PPi + Dihydropteroate  (cytosol)
   Genes: lpt:zj316_3130

Genes: llm:llmg_1854, scu:SCE1572_17400, lpj:JDM1_0062, lpt:zj316_3132, lpt:zj316_2298, lpl:lp_3299, lpt:zj316_3130, lpl:lp_3297, gha:NCTC10459_00851, lpl:lp_3298

Subsystem: Folate biosynthesis